A KEGG organism pathway
Organism: Bacillus velezensis UCMB5033 (Prokaryotes > Bacteria > Bacilli > Bacillus)
Derived from the reference map by orthology, which does not show that the pathway is active here.

Genes
- tagO (RBAU_3407): UDP-N-acetylglucosamine:undecaprenyl-P N-acetylglucosaminyl-1-P transferase [K02851; EC 2.7.8.33, 2.7.8.35]
- cysE (RBAU_0101): serine acetyltransferase [K00640; EC 2.3.1.30]

The pathway described above: Exopolysaccharide biosynthesis - Bacillus velezensis UCMB5033
KEGG pathway bama00543
Class: Metabolism > Glycan biosynthesis and metabolism

Extracellular polysaccharides or exopolysaccharides (EPS) are diverse macromolecules synthesized by microorganisms and secreted into the surrounding environment. Major parts of biofilms for bacterial communities are formed by exopolysaccharides, such as colonic acid, alginate, Psl polysaccharide, poly-N-acetyl-glucosamine and vibrio polysaccharide. Other examples of EPSs include amylovoran and stewartan in plant-pathogenic bacteria, as well as industrially used xanthan.
